# Oxidative phosphorylation - Picosynechococcus sp. PCC 73109
KEGG pathway syv00190
Organism: Picosynechococcus sp. PCC 73109 (Prokaryotes > Bacteria > Cyanobacteriota > Picosynechococcus)
The steps and any description are KEGG's general ones. This genome's genes are matched to them by orthology.
Only part of this genome's gene assignments is listed here.
Class: Metabolism > Energy metabolism

Reactions:
- Succinate + Quinone => Fumarate + Hydroquinone. Quinone + Succinate <=> Hydroquinone + Fumarate (R02164, EC 1.3.5.1). Catalysed by succinate dehydrogenase flavoprotein subunit: AWQ23_12820; succinate dehydrogenase iron-sulfur subunit: AWQ23_05630; succinate dehydrogenase cytochrome b subunit: AWQ23_04340.
- Ubiquinone + NADH + H+ => Ubiquinol + NAD+. Ubiquinone + NADH + H+ + 4 H+ <=> Ubiquinol + NAD+ + 4 H+ (R11945, EC 7.1.1.2). Catalysed by NAD(P)H-quinone oxidoreductase subunit 1: AWQ23_04790; NAD(P)H-quinone oxidoreductase subunit 2: AWQ23_12710; NAD(P)H-quinone oxidoreductase subunit 3: AWQ23_13680; NAD(P)H-quinone oxidoreductase subunit 4: AWQ23_01040, AWQ23_09205, AWQ23_09900, AWQ23_10030, AWQ23_11585; NAD(P)H-quinone oxidoreductase subunit 4L: AWQ23_04775; NAD(P)H-quinone oxidoreductase subunit 5: AWQ23_01035, AWQ23_04435, AWQ23_09200; NAD(P)H-quinone oxidoreductase subunit 6: AWQ23_04780; NAD(P)H-quinone oxidoreductase subunit H: AWQ23_12680; NAD(P)H-quinone oxidoreductase subunit I: AWQ23_04785; NAD(P)H-quinone oxidoreductase subunit J: AWQ23_13690; NAD(P)H-quinone oxidoreductase subunit K: AWQ23_13685; NAD(P)H-quinone oxidoreductase subunit L: AWQ23_02960; NAD(P)H-quinone oxidoreductase subunit M: AWQ23_03005; NAD(P)H-quinone oxidoreductase subunit N: AWQ23_05835; bidirectional [NiFe] hydrogenase diaphorase subunit: AWQ23_01155; bidirectional [NiFe] hydrogenase diaphorase subunit: AWQ23_01160; bidirectional [NiFe] hydrogenase diaphorase subunit: AWQ23_01165.

Other genes on the map:
- AWQ23_12085: RNA degradosome polyphosphate kinase [K00937; EC 2.7.4.1]
- AWQ23_06300: inorganic pyrophosphatase [K01507; EC 3.6.1.1]
- AWQ23_15385: ATP synthase subunit b 2 [K02109]
- AWQ23_03840: ATP F0F1 synthase subunit C [K02110]
- AWQ23_03820: ATP synthase subunit alpha [K02111; EC 7.1.2.2, 7.2.2.1]
- AWQ23_15390: ATP synthase subunit alpha [K02111; EC 7.1.2.2, 7.2.2.1]
- AWQ23_03900: ATP synthase subunit beta [K02112; EC 7.1.2.2, 7.2.2.1]
- AWQ23_15355: ATP synthase subunit beta [K02112; EC 7.1.2.2, 7.2.2.1]
- AWQ23_03905: ATP synthase F0F1 subunit epsilon [K02114]
- AWQ23_03815: ATP synthase F0F1 subunit gamma [K02115]
- AWQ23_15395: ATP synthase subunit gamma [K02115]
- AWQ23_05920: protoheme IX farnesyltransferase [K02257; EC 2.5.1.141]
- AWQ23_05925: cytochrome C oxidase subunit I [K02259; EC 1.17.99.9]
- AWQ23_03780: cytochrome C oxidase subunit I [K02274; EC 7.1.1.9]
- AWQ23_05935: cytochrome C oxidase subunit I [K02274; EC 7.1.1.9]
- AWQ23_03785: cytochrome C oxidase subunit II [K02275; EC 7.1.1.9]
- AWQ23_05930: cytochrome C oxidase subunit II [K02275; EC 7.1.1.9]
- AWQ23_03775: cytochrome B6 [K02276; EC 7.1.1.9]
- AWQ23_05940: cytochrome B6 [K02276; EC 7.1.1.9]
- AWQ23_11505: pyridine nucleotide-disulfide oxidoreductase [K03885; EC 1.6.5.9]

Modules complete in this genome:
- NAD(P)H:quinone oxidoreductase, chloroplasts and cyanobacteria (M00145)
- Cytochrome c oxidase, prokaryotes (M00155)
- F-type ATPase, prokaryotes and chloroplasts (M00157)
